Organism: Pseudomonas aeruginosa
Category: Metabolite Pathway / Metabolic
Propagated by homology from SMP0001898

Summary
Cobinamide is incorporated from the extracellular space through a transport system into the cytosol. Once inside the cytosol, cobinamide interacts with ATP through a cobinamide adenosyl transferase resulting in the release of a triphosphate and an adenosylcobinamide. The latter compound is then phosphorylated through an ATP-dependent cobinamide kinase resulting in the release of ADP, a hydrogen ion and adenosyl-cobinamide phosphate. This last compound then interacts with GTP and a hydrogen ion through a cobinamide-P guanylyltransferase resulting in the release of a pyrophosphate and an adenosylcobinamide-GDP. A dimethylbenzimidazole interacts with a nicotinate D-ribonucleotide through a nicotinate-nucleotide dimethylbenzumidazole phosphoribosyltransferase resulting in the release of a nicotinate, a hydrogen ion and an alpha-ribazole 5' phosphate. The adenosylcobinamide-GDP and the alpha-ribazole 5' phosphate interact together through a cobalamin 5' phosphate synthase resulting in the release of a hydrogen ion, a GMP and Adenosylcobalamin 5'-phosphate. The latter compound then interacts with a water molecule through an adenosylcbalamin 5' phosphate phosphatase resulting in the release of a phosphate and a coenzyme B12. Likewise a cobalamin molecule can interact with ATP through a cobalamin adenosyltransferase resulting in the release of a triphosphate and a coenzyme B12

Pathway: Adenosylcobalamin Salvage from Cobinamide (SMP0666128)